Tyrosine metabolism in Saccharomyces cerevisiae S288C
Subsystem of Model Exported from COBRA Toolbox (hongzhonglu/yeast_GEM_multi_omics_analysis), a genome-scale metabolic model of Saccharomyces cerevisiae S288C. It holds 10 reactions and 7 genes.

1. aldehyde dehydrogenase (tryptophol, NAD) (r_0186)
   H+ + indol-3-ylacetaldehyde + NADH -> NAD + tryptophol  (cytoplasm)
   Genes: ADH5 or SFA1 or ADH1

2. aldehyde dehydrogenase (tryptophol, NAD) (r_0187)
   H+ + indol-3-ylacetaldehyde + NADH -> NAD + tryptophol  (cytoplasm)
   Genes: ADH4 or ADH3

3. formaldehyde dehydrogenase (r_0443)
   formaldehyde + glutathione + NAD -> H+ + NADH + S-formylglutathione  (cytoplasm)
   Genes: SFA1

4. tyrosine transaminase (r_1063)
   3-(4-hydroxyphenyl)pyruvate + L-glutamate <-> 2-oxoglutarate + L-tyrosine  (cytoplasm)
   Genes: ARO8

5. tyrosine transaminase (r_1065)
   3-(4-hydroxyphenyl)pyruvate + L-glutamate -> 2-oxoglutarate + L-tyrosine  (cytoplasm)
   Genes: AAT2

6. acid phosphatase / phosphotransferase (r_4368)
   H2O + O(4)-phospho-L-tyrosine -> L-tyrosine + phosphate  (cytoplasm)

7. 4-Hydroxyphenylpyruvate:oxygen oxidoreductase (hydroxylating,decarboxylating) (r_4485)
   3-(4-hydroxyphenyl)pyruvate + oxygen -> CO2 + homogentisate  (cytoplasm)

8. Homogentisate:oxygen 1,2-oxidoreductase (decyclizing) (r_4486)
   oxygen + homogentisate -> H+ + 4-maleylacetoacetate  (cytoplasm)

9. 4-Maleylacetoacetate cis-trans-isomerase (r_4487)
   4-maleylacetoacetate -> 4-fumarylacetoacetate  (cytoplasm)

10. 4-fumarylacetoacetate fumarylhydrolase (r_4488)
   H2O + 4-fumarylacetoacetate -> fumarate + H+ + acetoacetate  (cytoplasm)

Genes: ADH5, SFA1, ADH1, ADH4, ADH3, ARO8, AAT2